phospholipid biosynthesis (CL(10:0(3-OH)/12:0(3-OH)/10:0(3-OH)/12:0(3-OH))) (PW001900)

Organism: Escherichia coli K-12 MG1655
Source: ECMDB

Proteins
1-acyl-sn-glycerol-3-phosphate acyltransferase (plsC, b3018, P26647); Acyl carrier protein (acpP, b1094, P0A6A8); CDP-diacylglycerol--glycerol-3-phosphate 3-phosphatidyltransferase (pgsA, b1912, P0ABF8); Cardiolipin synthase (cls, b1249, P0A6H8); Glycerol-3-phosphate acyltransferase (plsB, b4041, P0A7A7); Glycerol-3-phosphate dehydrogenase [NAD(P)+] (gpsA, b3608, P0A6S7); Phosphatidate cytidylyltransferase (cdsA, b0175, P0ABG1); Phosphatidylglycerophosphatase A (pgpA, b0418, P18200); Phosphatidylglycerophosphatase B (pgpB, b1278, P0A924); Putative cardiolipin synthase ybhO (ybhO, b0789, P0AA84)

Metabolites
CDP-DG(10:0(3-OH)/12:0(3-OH)); CL(10:0(3-OH)/12:0(3-OH)/10:0(3-OH)/12:0(3-OH)); Coenzyme A; Cytidine monophosphate; Cytidine triphosphate; DG(10:0(3-OH)/12:0(3-OH)/0:0); DG(19:1(9Z)/18:1(9Z)/0:0); Dihydroxyacetone phosphate; Glycerol; Glycerol 3-phosphate; Hydrogen ion; LPA(18:1(9Z)/0:0); NADP; NADPH; Octadecenoyl-CoA (N-C18:1CoA); PG(10:0(3-OH)/12:0(3-OH)); PGP(10:0(3-OH)/12:0(3-OH)); Phosphate; Pyrophosphate; Stearoyl-CoA; Water

Reactions of these enzymes among the pathway's metabolites
1. Dihydroxyacetone phosphate + Hydrogen Ion + NADPH => NADP + Glycerol 3-phosphate; enzyme: Glycerol-3-phosphate dehydrogenase [NAD(P)+] (gpsA)
2. 2 DG(10:0(3-OH)/12:0(3-OH)/0:0) + Cytidine triphosphate + Hydrogen Ion => 2 CDP-DG(10:0(3-OH)/12:0(3-OH)) + Pyrophosphate; enzyme: Phosphatidate cytidylyltransferase (cdsA)
3. 2 CDP-DG(10:0(3-OH)/12:0(3-OH)) + Glycerol 3-phosphate => 2 PGP(10:0(3-OH)/12:0(3-OH)) + Cytidine monophosphate + Hydrogen Ion; enzyme: CDP-diacylglycerol--glycerol-3-phosphate 3-phosphatidyltransferase (pgsA)
4. 2 PGP(10:0(3-OH)/12:0(3-OH)) + Water => 2 PG(10:0(3-OH)/12:0(3-OH)) + Phosphate; enzyme: Phosphatidylglycerophosphatase A (pgpA), Phosphatidylglycerophosphatase B (pgpB)
5. 2 PG(10:0(3-OH)/12:0(3-OH)) => Glycerol + CL(10:0(3-OH)/12:0(3-OH)/10:0(3-OH)/12:0(3-OH)); enzyme: Cardiolipin synthase (cls), Putative cardiolipin synthase ybhO (ybhO)